105841.48 (emmamglass/ProbioticsAndWomensHealth): Folate biosynthesis
Organism: Anaerostipes caccae
16 reactions and 18 genes.
The model file names no subsystems; reactions are grouped by the subsystem or pathway that their identifiers have in BiGG, VMH, KEGG or MetaCyc, so a group may be only a fragment of its pathway.
Identifiers like acac:EYQ97_13870 are KEGG genes, often of other species, which seem to stand in for this genome's matching genes.

reaction | equation | compartment | EC | gene rule | PMID
rxn20499_c: Aminodeoxychorismate Synthase | Chorismate + L-Glutamine ⇌ ADC + L-Glutamate | cytosol | 2.6.1.85 | acac:EYQ97_13870 or acac:EYQ97_13875 | -
rxn19488_c: 7,8-dihydrofolate synthetase | ATP + L-Glutamate + Dihydropteroate → ADP + Phosphate + H+ + Dihydrofolate | cytosol | 6.3.2.12, 6.3.2.17 | acac:EYQ97_04275 or acac:EYQ97_13150 | -
rxn19071_c: Aminodeoxychorismate Lyase | ADC → ABEE + Pyruvate + H+ | cytosol | 4.1.3.38 | acac:EYQ97_13865 | -
rxn30380_c: (2-amino-4-hydroxy-7,8-dihydropteridin-6-yl)methyl-diphosphate:4-aminobenzoate 2-amino-4-hydroxydihydropteridine-6-methenyltransferase | ABEE + 2-Amino-4-hydroxy-6-hydroxymethyl-7-8-dihydropteridinediphosphate → Dihydropteroate + PPi | cytosol | 2.5.1.15 | acac:EYQ97_13140 | -
rxn30369_c: 2-Amino-4-hydroxy-6-hydroxymethyl-7,8-dihydropteridine:4- | ABEE + 6-hydroxymethyl dihydropterin ⇌ H2O + Dihydropteroate | cytosol | 2.5.1.15 | acac:EYQ97_13140 | -
rxn24829_c: Molybdenum Cofactor Biosynthesis Protein 1 | H2O + GTP → 8-amino-2,12,12-trihydroxy-4,4a,5a,6,9,10,11,11a,12,12a-decahydro-[1,3,2]dioxaphosphinino[4',5':5,6]pyrano[3,2-g]pteridine 2-oxide + PPi + H+ | cytosol | 4.1.99.18 | bpo:BP951000_0157 or pace:A6070_02180 or mete:tca_01499 or acac:EYQ97_08685 or mtuh:I917_06110 | -
rxn00302_c: Gtp 8,9-Hydrolase | H2O + GTP → Formamidopyrimidine nucleoside triphosphate + H+ | cytosol | 3.5.4.16 | tam:Theam_0231 or fmo:C4N19_01830 or acac:EYQ97_10255 | -
rxn03419_c: Formamidopyrimidine Nucleoside Triphosphate Amidohydrolase | H2O + Formamidopyrimidine nucleoside triphosphate ⇌ 2,5-Diaminopyrimidine nucleoside triphosphate + Formate + H+ | cytosol | 3.5.4.16 | tam:Theam_0231 or fmo:C4N19_01830 or acac:EYQ97_10255 | -
rxn03421_c: 2,5-Diaminopyrimidine Nucleoside Triphosphate Mutase | 2,5-Diaminopyrimidine nucleoside triphosphate ⇌ 2,5-Diamino-6-(5'-triphosphoryl-3',4'-trihydroxy-2'-oxopentyl)- amino-4-oxopyrimidine | cytosol | 3.5.4.16 | tam:Theam_0231 or fmo:C4N19_01830 or acac:EYQ97_10255 | -
rxn03174_c: 2-Amino-4-Hydroxy-6-(Erythro-1,2,3-Trihydroxypropyl) Dihydropteridine Triphosphate Hydrolase | 2,5-Diamino-6-(5'-triphosphoryl-3',4'-trihydroxy-2'-oxopentyl)- amino-4-oxopyrimidine → H2O + 7,8-Dihydroneopterin 3'-triphosphate | cytosol | 3.5.4.16 | tam:Theam_0231 or fmo:C4N19_01830 or acac:EYQ97_10255 | -
rxn03167_c: 2-Amino-4-Hydroxy-6-(Erythro-1,2,3-Trihydroxypropyl) Dihydropteridine Triphosphate Phosphohydrolase (Alkaline Optimum) | 7,8-Dihydroneopterin 3'-triphosphate + 3 H2O → 3 Phosphate + 2 H+ + Dihydroneopterin | cytosol | 3.1.3.1 | pmo:Pmob_1448 | -
rxn30368_c: Dihydroneopterin Aldolase | Dihydroneopterin ⇌ Glycolaldehyde + 6-hydroxymethyl dihydropterin | cytosol | 4.1.2.25 | acac:EYQ97_13135 | -
rxn30396_c: 2-amino-4-hydroxy-6-hydroxymethyldihydropteridine diphosphokinase | 6-hydroxymethyl dihydropterin + ATP ⇌ 2-Amino-4-hydroxy-6-hydroxymethyl-7-8-dihydropteridinediphosphate + AMP + 2 H+ | cytosol | 2.7.6.3 | acac:EYQ97_13135 | -
rxn02986_c: 2-Amino-4-Hydroxy-6-(Erythro-1,2,3-Trihydroxypropyl) Dihydropteridine Triphosphate Lyase | 7,8-Dihydroneopterin 3'-triphosphate ⇌ 6-Pyruvoyltetrahydropterin + Triphosphate | cytosol | 4.2.3.12 | acac:EYQ97_10265 | -
rxn16806_c: 7,8-Dihydroneopterin 3'-Triphosphate Acetaldehyde-Lyase (6-Carboxy-5,6,7,8-Tetrahydropterin And Triphosphate-Forming) | H2O + 7,8-Dihydroneopterin 3'-triphosphate ⇌ 2-amino-4-oxo-3,4,5,6,7,8-hexahydropteridine-6-carboxylate + H+ + Acetaldehyde + Triphosphate | cytosol | 4.1.2.50 | acac:EYQ97_10265 | -
rxn16824_c: 7-carboxy-7-carbaguanine:ammonia ligase (ADP-forming) | 2-amino-4-oxo-4,7-dihydro-3H-pyrrolo[2,3-d]pyrimidine-5-carboxylate + ATP + NH3 → 7-Cyano-7-deazaguanine + H2O + ADP + Phosphate + H+ | cytosol | 6.3.4.20 | acac:EYQ97_10250 | -